Lipopolysaccharide Biosynthesis / Recycling in an organism or community that the file does not name
Subsystem of TorientalisShintoku (maureencarey/paradigm), a genome-scale metabolic model of an organism or community that the file does not name. It holds 4 reactions and 2 genes.
The model file names no subsystems; reactions are grouped by the subsystem or pathway that their identifiers have in BiGG, VMH, KEGG or MetaCyc, so a group may be only a fragment of its pathway.

reaction | equation | compartment | EC | gene rule | PMID
GMHEPAT: D-glycero-D-manno-hepose 1-phosphate adenyltransferase | ATP + D-Glycero-D-manno-heptose 1-phosphate + H+ => ADP-D-glycero-D-manno-heptose + Diphosphate | cytosol | 2.7.7.70 | TOT_040000713-t26_1-p1 | -
GMHEPK: D-glycero-D-manno-heptose 7-phosphate kinase | ATP + D-Glycero-D-manno-heptose 7-phosphate => ADP + D-Glycero-D-manno-heptose 1,7-bisphosphate + H+ | cytosol | - | TOT_040000713-t26_1-p1 | -
GLCR1TRB1: Glucosyltransferase I LPS R1 core synthesis | R1 glucosyl inner core oligosaccharide lipid A with laurate + UDPglucose => R1 glucosyl glucosyl inner core oligosaccharide lipid A with laurate + H+ + UDP | cytosol | - | TOT_020000854-t26_1-p1 | -
GLCR1TRA1: Glucosyltransferase I LPS R1 core synthesis | R1 glucosyl inner core oligosaccharide lipid A + UDPglucose => R1 glucosyl glucosyl inner core oligosaccharide lipid A + H+ + UDP | cytosol | - | TOT_020000854-t26_1-p1 | -